28052.0 (lanl/friendlyNets): Porphyrin and chlorophyll metabolism
Organism: Lachnospira pectinoschiza
34 reactions and 16 genes.
The model file names no subsystems; reactions are grouped by the subsystem or pathway that their identifiers have in BiGG, VMH, KEGG or MetaCyc, so a group may be only a fragment of its pathway.

- L-Threonine phosphate + H+ → CO2 + (R)-1-Aminopropan-2-yl phosphate in the cytosol. L-threonine-O-3-phosphate carboxy-lyase (EC 4.1.1.81), encoded by WP_055306536.1.
- (R)-1-Aminopropan-2-yl phosphate + Adenosylcobyric acid + ATP → Adenosyl cobinamide phosphate + ADP + Phosphate + H+ in the cytosol. adenosylcobyric acid:(R)-1-aminopropan-2-yl phosphate ligase (EC 6.3.1.10), encoded by WP_055174466.1.
- GTP + Adenosyl cobinamide phosphate → Adenosylcobinamide-GDP + PPi + H+ in the cytosol. Adenosyl cobinamide phosphate guanyltransferase (EC 2.7.7.62), encoded by WP_022502054.1.
- alpha-Ribazole + Adenosylcobinamide-GDP ⇌ Calomide + H+ + GMP in the cytosol. Adenosylcobalamin 5'-phosphate synthase (EC 2.7.8.26), encoded by WP_055174461.1.
- Adenosyl cobyrinate diamide + 4 H2O + 4 ATP + 4 L-Glutamine → 4 ADP + 4 Phosphate + 4 L-Glutamate + 4 H+ + Adenosylcobyric acid in the cytosol. adenosylcobyric acid synthase (glutamine-hydrolysing) (EC 6.3.5.10), encoded by WP_055174469.1.
- tRNA-Glu + ATP + L-Glutamate → L-Glutamyl-tRNA-Glu + PPi + AMP + H+ in the cytosol. L-Glutamate:tRNA(Glu) ligase (AMP-forming) (EC 6.1.1.17, 6.1.1.24), encoded by WP_055306435.1.
- NADPH + H+ + L-Glutamyl-tRNA-Glu → NADP + L-Glutamate1-semialdehyde + tRNA-Glu in the cytosol. L-glutamate-semialdehyde: NADP+ oxidoreductase(L-glutamyl-tRNA(Glu)-forming) (EC 1.2.1.70), no gene assigned.
- L-Glutamate1-semialdehyde → 5-Aminolevulinate in the cytosol. (S)-4-Amino-5-oxopentanoate 4,5-aminomutase (EC 5.4.3.8), no gene assigned.
- 2 5-Aminolevulinate → 2 H2O + H+ + Porphobilinogen in the cytosol. 5-aminolevulinate hydro-lyase (adding 5-aminolevulinate and cyclizing; porphobilinogen-forming) (EC 4.2.1.24), no gene assigned.
- 4 Porphobilinogen + H2O → Hydroxymethylbilane + 4 NH3 in the cytosol. porphobilinogen:(4-[2-carboxyethyl]-3-[carboxymethyl]pyrrol-2-yl)methyltransferase (hydrolysing) (EC 2.5.1.61, 4.3.1.8), no gene assigned.
- Hydroxymethylbilane → UroporphyrinogenIII + H2O in the cytosol. Hydroxymethylbilane hydro-lyase(cyclizing) (EC 4.2.1.75), no gene assigned.
- 2 S-Adenosyl-L-methionine + UroporphyrinogenIII → 2 S-Adenosyl-homocysteine + H+ + Precorrin 2 in the cytosol. S-Adenosyl-L-methionine:uroporphyrin-III C-methyltransferase (EC 2.1.1.107), no gene assigned.
- S-Adenosyl-L-methionine + Cobalt-precorrin 4 ⇌ S-Adenosyl-homocysteine + Cobalt-precorrin 5 + H+ in the cytosol. cobalt-precorrin-4 methyltransferase (EC 2.1.1.133), encoded by WP_022502060.1.
- S-Adenosyl-L-methionine + Cobalt-precorrin 5B ⇌ Cobalt-precorrin 6 + S-Adenosyl-homocysteine + H+ in the cytosol. S-adenosyl-L-methionine:cobalt-precorrin-5B (C1)-methyltransferase (EC 2.1.1.195), encoded by WP_055306532.1.
- Cobalt-precorrin 3 + S-Adenosyl-L-methionine ⇌ S-Adenosyl-homocysteine + Cobalt-precorrin 4 in the cytosol. precorrin-3B C17-methyltransferase (EC 2.1.1.131), encoded by WP_055306533.1.
- Cobalt-precorrin 6B + S-Adenosyl-L-methionine ⇌ S-Adenosyl-homocysteine + H+ + Cobalt-precorrin 7 in the cytosol. rxn07588 (EC 2.1.1.-, 2.1.1.132), encoded by WP_055306534.1.
- S-Adenosyl-L-methionine + Cobalt-precorrin 7 ⇌ S-Adenosyl-homocysteine + H+ + Cobalt-precorrin 8 in the cytosol. S-adenosyl-L-methionine:cobalt-precorrin-7 C5-methyltransferase (EC 2.1.1.289), encoded by WP_055306534.1.
- S-Adenosyl-L-methionine + Cobalt-precorrin 2 ⇌ Cobalt-factor III + S-Adenosyl-homocysteine + H+ in the cytosol. S-adenosyl-L-methionine:cobalt-factor-II C20-methyltransferase (EC 2.1.1.151), encoded by WP_242858637.1.
- Cobalt-precorrin 8 + 2 H+ ⇌ Cobyrinate in the cytosol. precorrin-8X methylmutase (EC 5.4.1.2, 5.4.99.60), encoded by WP_172678512.1.
- 2 H2O + 2 ATP + 2 L-Glutamine + Cobyrinate → Cob(II)yrinate diamide + 2 ADP + 2 Phosphate + 2 L-Glutamate + 2 H+ in the cytosol. cobyrinate:L-glutamine amido-ligase (ADP-forming) (EC 6.3.5.11), encoded by WP_055306535.1.
- Cobalt-precorrin 7 + S-Adenosyl-L-methionine → CO2 + S-Adenosyl-homocysteine + Cobalt-precorrin 8 in the cytosol. S-adenosyl-L-methionine:precorrin-7 C15-methyltransferase (C-12-decarboxylating) (EC 2.1.1.196), encoded by WP_055306534.1.
- NADPH + H+ + Cobalt-precorrin 6 ⇌ NADP + Cobalt-precorrin 6B in the cytosol. precorrin-6A reductase (EC 1.3.1.54), encoded by WP_022502057.1.
- H2O + Cobalt-precorrin 5 ⇌ Cobalt-precorrin 5B + Acetaldehyde in the cytosol. cobalt-precorrin 5A acylhydrolase (EC 3.7.1.12), encoded by WP_055174454.1.
- Precorrin 2 + NAD → NADH + 2 H+ + Sirohydrochlorin in the cytosol. S-Adenosyl-L-methionine:uroporphyrin-III C-methyltransferase (EC 1.3.1.76), no gene assigned.
- Co2+ + Sirohydrochlorin ⇌ Cobalt-precorrin 2 + 2 H+ in the cytosol. sirohydrochlorin cobalt-lyase (EC 4.99.1.3), encoded by WP_242858637.1.
- Sirohydrochlorin + Fe2+ → 2 H+ + Siroheme in the cytosol. S-Adenosyl-L-methionine:uroporphyrin-III C-methyltransferase (EC 4.99.1.4), no gene assigned.
- 1-Aminopropan-2-ol + ATP + Adenosylcobyric acid → ADP + Phosphate + H+ + Adenosyl cobinamide in the cytosol. adenosylcobyric acid:(R)-1-aminopropan-2-ol ligase (ADP-forming) (EC 6.3.1.10), encoded by WP_055174466.1.
- Adenosyl cobinamide + ATP → ADP + H+ + Adenosyl cobinamide phosphate in the cytosol. Adenosyl cobinamide kinase (EC 2.7.1.156), encoded by WP_022502054.1.
- GTP + Adenosyl cobinamide → GDP + H+ + Adenosyl cobinamide phosphate in the cytosol. rxn04413 (EC 2.7.1.156), encoded by WP_022502054.1.
- Dimethylbenzimidazole + Nicotinate ribonucleotide ⇌ H+ + Niacin + alpha-Ribazole 5'-phosphate in the cytosol. Nicotinate-nucleotide:dimethylbenzimidazole phospho-D-ribosyltransferase (EC 2.4.2.21), encoded by WP_055306535.1.
- alpha-Ribazole 5'-phosphate + H2O → alpha-Ribazole + Phosphate in the cytosol. alpha-ribazole 5-phosphate phosphatase (EC 3.1.3.73), encoded by WP_055174464.1.
- ATP + H+ + Cobinamide → Triphosphate + Adenosyl cobinamide in the cytosol. ATP:cobinamide Cobeta-adenosyltransferase (EC 2.5.1.17), no gene assigned.
- 7(1)-Hydroxychlorophyll a + NADP → Chlorophyll b + NADPH + H+ in the cytosol. 7(1)-hydroxychlorophyll-a:NADP+ oxidoreductase (EC 1.1.1.294), no gene assigned.
- NAD + 7(1)-Hydroxychlorophyll a → NADH + H+ + Chlorophyll b in the cytosol. 7(1)-hydroxychlorophyll-a:NAD+ oxidoreductase (EC 1.1.1.294), no gene assigned.

Genes: WP_022502060.1, WP_055174466.1, WP_055306435.1, WP_055306536.1, WP_022502054.1, WP_055174469.1, WP_172678512.1, WP_055174454.1, WP_242858637.1, WP_055306532.1, WP_055174464.1, WP_055174461.1, WP_055306535.1, WP_055306533.1, WP_055306534.1, WP_022502057.1